Glutathione metabolism - Sinorhizobium meliloti AK83
KEGG pathway smk00480
Organism: Sinorhizobium meliloti AK83 (Prokaryotes > Bacteria > Alphaproteobacteria > Sinorhizobium)
Genes are placed on KEGG's reference pathway by orthology. The organism may not use every step.
Class: Metabolism > Metabolism of other amino acids

Glutathione biosynthesis, glutamate => glutathione (module M00118, complete in this genome):
1) L-Glutamate => gamma-L-Glutamyl-L-cysteine. ATP + L-Glutamate + L-Cysteine <=> ADP + Orthophosphate + gamma-L-Glutamyl-L-cysteine (R00894, EC 6.3.2.2). Catalysed by glutamate---cysteine ligase: Sinme_0479.
2) gamma-L-Glutamyl-L-cysteine => Glutathione. ATP + gamma-L-Glutamyl-L-cysteine + Glycine <=> ADP + Orthophosphate + Glutathione (R00497, EC 6.3.2.3). Catalysed by glutathione synthase: Sinme_3668, Sinme_4686.

Further reactions:
* 5-Oxoproline => L-Glutamate. ATP + 5-Oxoproline + 2 H2O <=> ADP + Orthophosphate + L-Glutamate (R00251, EC 3.5.2.9). Catalysed by 5-oxoprolinase (ATP-hydrolysing): Sinme_4147; 5-oxoprolinase (ATP-hydrolysing) subunit A: Sinme_6688.
* NADPH + Glutathione disulfide => NADP+ + Glutathione. 2 Glutathione + NADP+ <=> Glutathione disulfide + NADPH + H+ (R00115, EC 1.8.1.7). Catalysed by glutathione reductase (NADPH): Sinme_1759.
* Glutathione => Cys-Gly + L-Glutamate. Glutathione + H2O <=> Cys-Gly + L-Glutamate (R00494, EC 3.4.19.13). Catalysed by gamma-glutamyltranspeptidase / glutathione hydrolase: Sinme_4244.
* Cys-Gly => Glycine + L-Cysteine. Cys-Gly + H2O <=> L-Cysteine + Glycine (R00899, EC 3.4.11.1, 3.4.11.2). Catalysed by leucyl aminopeptidase: Sinme_0952, Sinme_3479; aminopeptidase N: Sinme_0739.
* Glutathione + L-Amino acid => (5-L-Glutamyl)-L-amino acid + Cys-Gly. Glutathione + L-Amino acid <=> Cys-Gly + (5-L-Glutamyl)-L-amino acid (R01262, EC 2.3.2.2). Catalysed by gamma-glutamyltranspeptidase / glutathione hydrolase: Sinme_4244.
* RX + Glutathione => R-S-Glutathione. RX + Glutathione <=> Halide + R-S-Glutathione (R03522, EC 2.5.1.18). Catalysed by glutathione S-transferase: Sinme_0666, Sinme_0668, Sinme_0971, Sinme_2036, Sinme_2105, Sinme_3262, Sinme_3442, Sinme_3632, Sinme_3657, Sinme_3759, Sinme_4165, Sinme_5548, Sinme_6010.
* R-S-Glutathione => R-S-Cysteinylglycine + L-Glutamate. R-S-Glutathione + H2O <=> R-S-Cysteinylglycine + L-Glutamate (R03916, EC 2.3.2.2). Catalysed by gamma-glutamyltranspeptidase / glutathione hydrolase: Sinme_4244.
* R-S-Cysteinylglycine => S-Substituted L-cysteine + Glycine. R-S-Cysteinylglycine + H2O <=> S-Substituted L-cysteine + Glycine (R04951, EC 3.4.11.1, 3.4.11.2). Catalysed by leucyl aminopeptidase: Sinme_0952, Sinme_3479; aminopeptidase N: Sinme_0739.
* Glutathione <=> Cys-Gly + 5-Oxoproline (R11861, EC 4.3.2.7). Catalysed by glutathione-specific gamma-glutamylcyclotransferase: Sinme_2714.
* Glutathione => Glutathione disulfide. 2 Glutathione + ROOH <=> Glutathione disulfide + H2O + ROH (R12578, EC 1.11.1.27). Catalysed by glutaredoxin/glutathione-dependent peroxiredoxin: Sinme_0623.
* NADP+ => NADPH. Isocitrate + NADP+ <=> 2-Oxoglutarate + CO2 + NADPH + H+ (R00267, EC 1.1.1.42). Catalysed by isocitrate dehydrogenase: Sinme_1697.
* NADP+ => NADPH. 6-Phospho-D-gluconate + NADP+ <=> D-Ribulose 5-phosphate + CO2 + NADPH + H+ (R01528, EC 1.1.1.44). Catalysed by 6-phosphogluconate dehydrogenase: Sinme_1903.
* NADP+ => NADPH. beta-D-Glucose 6-phosphate + NADP+ <=> D-Glucono-1,5-lactone 6-phosphate + NADPH + H+ (R02736, EC 1.1.1.363, 1.1.1.49). Catalysed by glucose-6-phosphate 1-dehydrogenase: Sinme_0397.
* L-Ornithine => Putrescine. L-Ornithine <=> Putrescine + CO2 (R00670, EC 4.1.1.17). Catalysed by ornithine decarboxylase: Sinme_2929.

Modules complete in this genome:
* Glutathione biosynthesis, glutamate => glutathione (M00118)
